KBase model GCF_000144695.1: Lipopolysaccharide biosynthesis
Organism: Acetohalobium arabaticum DSM 5501
10 reactions and 10 genes.
The model file names no subsystems; reactions are grouped by the subsystem or pathway that their identifiers have in BiGG, VMH, KEGG or MetaCyc, so a group may be only a fragment of its pathway.

reaction | equation | compartment | EC | gene rule | PMID
rxn02331_c0: phosphoenolpyruvate:D-arabinose-5-phosphate C-(1-carboxyvinyl)transferase (phosphate-hydrolysing, 2-carboxy-2-oxoethyl-forming) | H2O + Phosphoenolpyruvate + D-Arabinose5-phosphate -> Phosphate + 3-Deoxy-D-manno-octulosonate8-phosphate | cytosol | 2.5.1.55, 4.1.2.16 | acear_RS11090 | -
rxn02404_c0: 3-Deoxy-D-manno-octulosonate-8-phosphate 8-phosphohydrolase | H2O + 3-Deoxy-D-manno-octulosonate8-phosphate -> Phosphate + KDO | cytosol | 3.1.3.45 | acear_RS11080 | -
rxn02405_c0: CTP:3-deoxy-D-manno-octulosonate cytidylyltransferase | CTP + KDO -> PPi + H+ + CMP-KDO | cytosol | 2.7.7.38 | acear_RS11095 | -
rxn03919_c0: D-glycero-beta-D-manno-heptose 1,7-bisphosphate 7-phosphohydrolase | H2O + D-Glycero-D-manno-heptose1-7-bisphosphate -> Phosphate + D-Glycero-D-manno-heptose1-phosphate | cytosol | 3.1.3.82 | acear_RS01240 | -
rxn06865_c0: Endotoxin Synthesis (lauroyl transferase) | kdo2-lipid iva + Dodecanoyl-ACP -> Lauroyl-KDO2-lipid IV(A) + ACP | cytosol | 2.3.1.-, 2.3.1.241 | acear_RS11075 | -
rxn06729_c0: (R)-3-Hydroxytetradecanoly-[acyl-carrier-protein]:UDP-N-acetyl-glucosamine 3-O-(3-hydroxytetradecanoyl)transferase | UDP-N-acetylglucosamine + H+ + HMA -> UDP-3-O-(beta-hydroxymyristoyl)-N-acetylglucosamine + ACP | cytosol | 2.3.1.129 | acear_RS11125 | -
rxn03146_c0: UDP-3-O-[(3R)-3-hydroxymyristoyl]-N-acetylglucosamine amidohydrolase | H2O + UDP-3-O-(beta-hydroxymyristoyl)-N-acetylglucosamine <-> Acetate + UDP-3-O-(beta-hydroxymyristoyl)-D-glucosamine | cytosol | 3.5.1.108 | acear_RS11135 | -
rxn06723_c0: (3R)-3-hydroxymyristoyl-[acyl-carrier protein]:UDP-3-O-[(3R)-3-hydroxymyristoyl]-alpha-D-glucosamine N-acetyltransferase | UDP-3-O-(beta-hydroxymyristoyl)-D-glucosamine + HMA -> UDP-2,3-bis(3-hydroxytetradecanoyl)glucosamine + ACP | cytosol | 2.3.1.191 | acear_RS11155 | -
rxn03159_c0: UDP-2,3-bis(3-hydroxytetradecanoyl)glucosamine:2,3-bis-(3-hydroxytetradecanoyl)-alpha-D-glucosaminyl-1-phosphate 2,3-bis(3-hydroxytetradecanoyl)-glucosaminyltransferase | UDP-2,3-bis(3-hydroxytetradecanoyl)glucosamine + Lipid X <-> UDP + Lipid A disaccharide | cytosol | 2.4.1.182 | acear_RS11115 | -
rxn03181_c0: ATP:2,3,2',3'-tetrakis(3-hydroxytetradecanoyl)-D-glucosaminyl-beta-D-1,6-glucosaminyl-alpha-phosphate 4-O'-phosphotransferase | ATP + Lipid A disaccharide <-> ADP + H+ + Lipid IV(A) | cytosol | 2.7.1.130 | acear_RS11100 | -

Genes: acear_RS11100, acear_RS11090, acear_RS11080, acear_RS01240, acear_RS11115, acear_RS11155, acear_RS11135, acear_RS11095, acear_RS11075, acear_RS11125